A KEGG organism pathway
Organism: Phyllobacterium meliloti (Prokaryotes > Bacteria > Alphaproteobacteria > Phyllobacterium)
Derived from the reference map by orthology, which does not show that the pathway is active here.
Only part of this genome's gene assignments is listed here.

## Reaction sequence 1
1) beta-D-Glucose 6-phosphate <=> D-Glucono-1,5-lactone 6-phosphate. beta-D-Glucose 6-phosphate + NADP+ <=> D-Glucono-1,5-lactone 6-phosphate + NADPH + H+ (R02736, EC 1.1.1.363, 1.1.1.49). Catalysed by glucose-6-phosphate 1-dehydrogenase: zwf (LLE53_011630), zwf (LLE53_023260). Alternatively: beta-D-Glucose 6-phosphate + NAD+ <=> D-Glucono-1,5-lactone 6-phosphate + NADH + H+ (R10907, EC 1.1.1.363). Catalysed by glucose-6-phosphate 1-dehydrogenase: zwf.
2) D-Glucono-1,5-lactone 6-phosphate <=> 6-Phospho-D-gluconate. D-Glucono-1,5-lactone 6-phosphate + H2O <=> 6-Phospho-D-gluconate (R02035, EC 3.1.1.31). Catalysed by 6-phosphogluconolactonase: pgl (LLE53_011635).
3) 6-Phospho-D-gluconate <=> D-Ribulose 5-phosphate. 6-Phospho-D-gluconate + NADP+ <=> D-Ribulose 5-phosphate + CO2 + NADPH + H+ (R01528, EC 1.1.1.44). Catalysed by 6-phosphogluconate dehydrogenase: gndA (LLE53_000410), gnd (LLE53_010240). Alternatively: 6-Phospho-D-gluconate + NAD+ <=> D-Ribulose 5-phosphate + CO2 + NADH + H+ (R10221, EC 1.1.1.343). Catalysed by 6-phosphogluconate dehydrogenase: gndA, gnd.

## Reaction sequence 2 (genes listed for only part of it)
1) D-Fructose 6-phosphate + D-Glyceraldehyde 3-phosphate <=> D-Erythrose 4-phosphate + D-Xylulose 5-phosphate (R01067, EC 2.2.1.1). Catalysed by transketolase: tkt (LLE53_016790), tkt (LLE53_018620).
2) D-Erythrose 4-phosphate + D-Fructose 6-phosphate <=> Sedoheptulose 7-phosphate + D-Glyceraldehyde 3-phosphate. Sedoheptulose 7-phosphate + D-Glyceraldehyde 3-phosphate <=> D-Erythrose 4-phosphate + D-Fructose 6-phosphate (R08575, EC 2.2.1.2). Catalysed by transaldolase: fsa (LLE53_016160).
3) Sedoheptulose 7-phosphate + D-Glyceraldehyde 3-phosphate <=> D-Ribose 5-phosphate + D-Xylulose 5-phosphate (R01641, EC 2.2.1.1). Catalysed by transketolase: tkt.
4) D-Xylulose 5-phosphate <=> D-Ribulose 5-phosphate. Reaction R01529.
5) D-Ribulose 5-phosphate <=> D-Ribose 5-phosphate. D-Ribose 5-phosphate <=> D-Ribulose 5-phosphate (R01056, EC 5.3.1.6). Catalysed by ribose 5-phosphate isomerase A: rpiA (LLE53_003330).

## Reaction sequence 3 (genes listed for only part of it)
1) Nitrate <=> Nitrite. Reaction R00791 or R00794 or R00796 or R00798.
2) Nitrite <=> Ammonia. Ammonia + 3 NAD+ + 2 H2O <=> Nitrite + 3 NADH + 3 H+ (R00787, EC 1.7.1.4). Catalysed by nitrite reductase [NAD(P)H] large subunit: nirB (LLE53_023885). Alternatively: Ammonia + 3 NADP+ + 2 H2O <=> Nitrite + 3 NADPH + 3 H+ (R00789, EC 1.7.1.4). Catalysed by nitrite reductase [NAD(P)H] large subunit: nirB.

## Reaction sequence 4
1) (S)-Malate <=> Pyruvate + CO2. (S)-Malate + NADP+ <=> Pyruvate + CO2 + NADPH + H+ (R00216, EC 1.1.1.40). Catalysed by malate dehydrogenase (oxaloacetate-decarboxylating)(NADP+): LLE53_003400.
2) Pyruvate <=> Phosphoenolpyruvate. ATP + Pyruvate + Orthophosphate <=> AMP + Phosphoenolpyruvate + Diphosphate (R00206, EC 2.7.9.1). Catalysed by pyruvate, orthophosphate dikinase: ppdK (LLE53_010255).

## Reaction sequence 5 (genes listed for only part of it)
1) Ectoine <=> N(alpha)-Acetyl-L-2,4-diaminobutyrate. Ectoine + H2O <=> N(alpha)-Acetyl-L-2,4-diaminobutyrate (R09800, EC 3.5.4.44). Catalysed by ectoine hydrolase: doeA (LLE53_000795).
2) N(alpha)-Acetyl-L-2,4-diaminobutyrate <=> L-2,4-Diaminobutanoate. N(alpha)-Acetyl-L-2,4-diaminobutyrate + H2O <=> L-2,4-Diaminobutanoate + Acetate (R09801, EC 3.5.1.125). Catalysed by N2-acetyl-L-2,4-diaminobutanoate deacetylase: doeB (LLE53_000790).
3) L-2,4-Diaminobutanoate <=> L-Aspartate 4-semialdehyde. Reaction R06977.
4) L-Aspartate 4-semialdehyde <=> L-Aspartate. Reaction R09805.

## Reaction sequence 6 (genes listed for only part of it)
1) beta-D-Glucose 6-phosphate <=> D-Glucono-1,5-lactone 6-phosphate. Reaction R02736 (zwf), as in step 1 of reaction sequence 1. Alternatively: Reaction R10907 (zwf), as in step 1 of reaction sequence 1.
2) D-Glucono-1,5-lactone 6-phosphate <=> 6-Phospho-D-gluconate. Reaction R02035 (pgl), as in step 2 of reaction sequence 1.
3) 6-Phospho-D-gluconate <=> D-Ribulose 5-phosphate. Reaction R01528 (gndA, gnd), as in step 3 of reaction sequence 1. Alternatively: Reaction R10221 (gndA, gnd), as in step 3 of reaction sequence 1.
4) D-Ribulose 5-phosphate <=> D-Xylulose 5-phosphate. Reaction R01529.
5) From the product of step 3: D-Ribulose 5-phosphate <=> D-Ribose 5-phosphate. Reaction R01056 (rpiA), as in step 5 of reaction sequence 2.
6) D-Ribose 5-phosphate + D-Xylulose 5-phosphate <=> Sedoheptulose 7-phosphate + D-Glyceraldehyde 3-phosphate. Reaction R01641 (tkt), as in step 3 of reaction sequence 2.
7) Sedoheptulose 7-phosphate + D-Glyceraldehyde 3-phosphate <=> D-Erythrose 4-phosphate + D-Fructose 6-phosphate. Reaction R08575 (fsa), as in step 2 of reaction sequence 2.
8) D-Erythrose 4-phosphate + D-Xylulose 5-phosphate <=> D-Fructose 6-phosphate + D-Glyceraldehyde 3-phosphate. Reaction R01067 (tkt), as in step 1 of reaction sequence 2.
9) D-Fructose 6-phosphate <=> alpha-D-Glucose 6-phosphate. alpha-D-Glucose 6-phosphate <=> D-Fructose 6-phosphate (R13199, EC 5.3.1.9). Catalysed by glucose-6-phosphate isomerase: pgi (LLE53_014430).
10) alpha-D-Glucose 6-phosphate <=> beta-D-Glucose 6-phosphate (R02739, EC 5.3.1.9). Catalysed by glucose-6-phosphate isomerase: pgi.

## Reaction sequence 7 (genes listed for only part of it)
1) CO2 + D-Ribulose 1,5-bisphosphate <=> 3-Phospho-D-glycerate. Reaction R00024.
2) 3-Phospho-D-glycerate <=> 3-Phospho-D-glyceroyl phosphate. Reaction R01512.
3) 3-Phospho-D-glyceroyl phosphate <=> D-Glyceraldehyde 3-phosphate. D-Glyceraldehyde 3-phosphate + Orthophosphate + NAD+ <=> 3-Phospho-D-glyceroyl phosphate + NADH + H+ (R01061, EC 1.2.1.12). Catalysed by glyceraldehyde 3-phosphate dehydrogenase (phosphorylating): gap (LLE53_016795).
4) D-Glyceraldehyde 3-phosphate <=> Glycerone phosphate (R01015, EC 5.3.1.1). Catalysed by triosephosphate isomerase (TIM): tpiA (LLE53_006600).
5) D-Glyceraldehyde 3-phosphate + Glycerone phosphate <=> D-Fructose 1,6-bisphosphate. D-Fructose 1,6-bisphosphate <=> Glycerone phosphate + D-Glyceraldehyde 3-phosphate (R01068, EC 4.1.2.13). Catalysed by fructose-bisphosphate aldolase, class I: LLE53_016805; fructose-bisphosphate aldolase, class II: fba (LLE53_018615).
6) D-Fructose 1,6-bisphosphate <=> D-Fructose 6-phosphate. D-Fructose 1,6-bisphosphate + H2O <=> D-Fructose 6-phosphate + Orthophosphate (R00762, EC 3.1.3.11). Catalysed by fructose-1,6-bisphosphatase I: LLE53_018630; fructose-1,6-bisphosphatase II / sedoheptulose-1,7-bisphosphatase: glpX (LLE53_005080).
7) D-Fructose 6-phosphate + D-Glyceraldehyde 3-phosphate <=> D-Erythrose 4-phosphate + D-Xylulose 5-phosphate. Reaction R01067 (tkt), as in step 1 of reaction sequence 2.
8) D-Erythrose 4-phosphate + Glycerone phosphate <=> Sedoheptulose 1,7-bisphosphate. Sedoheptulose 1,7-bisphosphate <=> Glycerone phosphate + D-Erythrose 4-phosphate (R01829, EC 4.1.2.13). Catalysed by fructose-bisphosphate aldolase, class I: LLE53_016805; fructose-bisphosphate aldolase, class II: fba.
9) From the product of step 7: D-Erythrose 4-phosphate + D-Fructose 6-phosphate <=> Sedoheptulose 7-phosphate + D-Glyceraldehyde 3-phosphate. Reaction R08575 (fsa), as in step 2 of reaction sequence 2.
10) From the product of step 8: Sedoheptulose 1,7-bisphosphate <=> Sedoheptulose 7-phosphate. Sedoheptulose 1,7-bisphosphate + H2O <=> Sedoheptulose 7-phosphate + Orthophosphate (R01845, EC 3.1.3.11, 3.1.3.37). Catalysed by fructose-1,6-bisphosphatase II / sedoheptulose-1,7-bisphosphatase: glpX.
11) Sedoheptulose 7-phosphate + D-Glyceraldehyde 3-phosphate <=> D-Ribose 5-phosphate + D-Xylulose 5-phosphate. Reaction R01641 (tkt), as in step 3 of reaction sequence 2.
12) D-Ribose 5-phosphate <=> D-Ribulose 5-phosphate. Reaction R01056 (rpiA), as in step 5 of reaction sequence 2.
13) From the product of step 11: D-Xylulose 5-phosphate <=> D-Ribulose 5-phosphate. Reaction R01529.
14) D-Ribulose 5-phosphate <=> D-Ribulose 1,5-bisphosphate. Reaction R01523.

## Reaction sequence 8 (genes listed for only part of it)
1) Acetyl-CoA <=> Pyruvate. Reaction R01196 or R10866.
2) Pyruvate <=> Phosphoenolpyruvate. Reaction R00206 (ppdK), as in step 2 of reaction sequence 4.
3) Phosphoenolpyruvate <=> Oxaloacetate. Reaction R00345.
- Alternative to steps 2-3: Pyruvate <=> Oxaloacetate. ATP + Pyruvate + HCO3- <=> ADP + Orthophosphate + Oxaloacetate (R00344, EC 6.4.1.1). Catalysed by pyruvate carboxylase: pyc (LLE53_016640).
4) Oxaloacetate <=> (S)-Malate. (S)-Malate + NAD+ <=> Oxaloacetate + NADH + H+ (R00342, EC 1.1.1.37). Catalysed by malate dehydrogenase: mdh (LLE53_015610).
5) (S)-Malate <=> Fumarate. (S)-Malate <=> Fumarate + H2O (R01082, EC 4.2.1.2). Catalysed by fumarate hydratase, class II: fumC (LLE53_011320).
6) Fumarate <=> Succinate. Quinone + Succinate <=> Hydroquinone + Fumarate (R02164, EC 1.3.5.1). Catalysed by succinate dehydrogenase flavoprotein subunit: sdhA (LLE53_015755); succinate dehydrogenase iron-sulfur subunit: LLE53_015760; succinate dehydrogenase membrane anchor subunit: sdhD (LLE53_015750).
7) Succinate <=> Succinyl-CoA. ATP + Succinate + CoA <=> ADP + Orthophosphate + Succinyl-CoA (R00405, EC 6.2.1.5). Catalysed by succinyl-CoA synthetase alpha subunit: sucD (LLE53_015620), sucD (LLE53_019760), sucD (LLE53_019800); succinyl-CoA synthetase beta subunit: sucC (LLE53_015615), sucC (LLE53_019765), sucC (LLE53_019795).
8) Succinyl-CoA <=> 2-Oxoglutarate. Reaction R01197.
9) 2-Oxoglutarate <=> Isocitrate. Reaction R00267.
10) Isocitrate <=> cis-Aconitate. Isocitrate <=> cis-Aconitate + H2O (R01900, EC 4.2.1.3). Catalysed by aconitate hydratase A / 2-methylisocitrate dehydratase: acnA (LLE53_015535).
11) cis-Aconitate <=> Citrate. Citrate <=> cis-Aconitate + H2O (R01325, EC 4.2.1.3). Catalysed by aconitate hydratase A / 2-methylisocitrate dehydratase: acnA.
12) Citrate <=> (3S)-Citryl-CoA. Reaction R01322.
13) (3S)-Citryl-CoA <=> Oxaloacetate + Acetyl-CoA. Reaction R00354.

## Reaction sequence 9 (genes listed for only part of it)
1) S,S-Dimethyl-beta-propiothetin <=> 3-(Methylthio)propanoate. Reaction R10333.
2) 3-(Methylthio)propanoate <=> 3-(Methylthio)propanoyl-CoA. ATP + 3-(Methylthio)propanoate + CoA <=> AMP + Diphosphate + 3-(Methylthio)propanoyl-CoA (R10820, EC 6.2.1.44). Catalysed by 3-(methylthio)propionyl---CoA ligase: LLE53_017165.
3) 3-(Methylthio)propanoyl-CoA <=> 3-(Methylthio)acryloyl-CoA. 3-(Methylthio)propanoyl-CoA + Acceptor <=> 3-(Methylthio)acryloyl-CoA + Reduced acceptor (R11130, EC 1.3.99.41). Catalysed by 3-(methylsulfanyl)propanoyl-CoA dehydrogenase: LLE53_012100.
4) 3-(Methylthio)acryloyl-CoA <=> Methanethiol + Acetaldehyde. Reaction R10936.

## Further reactions
- Acetyl-CoA <=> Malonyl-CoA. ATP + Acetyl-CoA + HCO3- <=> ADP + Orthophosphate + Malonyl-CoA (R00742, EC 6.4.1.2). Catalysed by acetyl-CoA carboxylase carboxyl transferase subunit beta: accD (LLE53_015050).
- 3-Hydroxypropionyl-CoA <=> Propenoyl-CoA. 3-Hydroxypropionyl-CoA <=> Propenoyl-CoA + H2O (R03045, EC 4.2.1.17). Catalysed by enoyl-CoA hydratase: LLE53_023780.
- Propanoyl-CoA <=> (S)-Methylmalonyl-CoA. ATP + Propanoyl-CoA + HCO3- <=> ADP + Orthophosphate + (S)-Methylmalonyl-CoA (R01859, EC 6.4.1.3). Catalysed by propionyl-CoA carboxylase alpha subunit: LLE53_007105.
- Crotonoyl-CoA <=> (S)-3-Hydroxybutanoyl-CoA. (S)-3-Hydroxybutanoyl-CoA <=> Crotonoyl-CoA + H2O (R03026, EC 4.2.1.17). Catalysed by enoyl-CoA hydratase: LLE53_023780.
- 2-Oxoglutarate <=> L-Glutamate. L-Glutamate + NADP+ + H2O <=> 2-Oxoglutarate + Ammonia + NADPH + H+ (R00248, EC 1.4.1.13). Catalysed by glutamate synthase (NADPH) large chain: gltB (LLE53_000225).
- 5-Aminopentanoate <=> 5-Oxopentanoate. 5-Aminopentanoate + 2-Oxoglutarate <=> 5-Oxopentanoate + L-Glutamate (R02274, EC 2.6.1.48). Catalysed by 4-aminobutyrate aminotransferase / (S)-3-amino-2-methylpropionate transaminase / 5-aminovalerate transaminase: LLE53_006105.
- Glycine <=> L-Serine. 5,10-Methylenetetrahydrofolate + Glycine + H2O <=> Tetrahydrofolate + L-Serine (R00945, EC 2.1.2.1). Catalysed by glycine hydroxymethyltransferase: LLE53_008050.
- 2-Phospho-D-glycerate <=> Phosphoenolpyruvate. 2-Phospho-D-glycerate <=> Phosphoenolpyruvate + H2O (R00658, EC 4.2.1.11). Catalysed by enolase 1/2/3: eno (LLE53_006565).
- trans-Cinnamate <=> cis-3-(3-Carboxyethenyl)-3,5-cyclohexadiene-1,2-diol. trans-Cinnamate + Oxygen + NADH + H+ <=> cis-3-(3-Carboxyethenyl)-3,5-cyclohexadiene-1,2-diol + NAD+ (R06783, EC 1.14.12.19). Catalysed by 3-phenylpropionate/trans-cinnamate dioxygenase ferredoxin component: LLE53_000640.
- 5-Carboxy-2-pentenoyl-CoA <=> (3S)-3-Hydroxyadipyl-CoA. 5-Carboxy-2-pentenoyl-CoA + H2O <=> (3S)-3-Hydroxyadipyl-CoA (R06942, EC 4.2.1.17). Catalysed by enoyl-CoA hydratase: LLE53_023780.
- 3-Oxoadipyl-CoA <=> Succinyl-CoA. Succinyl-CoA + Acetyl-CoA <=> CoA + 3-Oxoadipyl-CoA (R00829, EC 2.3.1.174). Catalysed by 3-oxoadipyl-CoA thiolase: pcaF (LLE53_018945).
- Formylmethanofuran <=> 5-Formyl-5,6,7,8-tetrahydromethanopterin. Formylmethanofuran + 5,6,7,8-Tetrahydromethanopterin <=> Methanofuran + 5-Formyl-5,6,7,8-tetrahydromethanopterin (R03390, EC 2.3.1.101). Catalysed by formylmethanofuran--tetrahydromethanopterin N-formyltransferase: fhcD (LLE53_018390).
- 5-Formyl-5,6,7,8-tetrahydromethanopterin <=> 5,10-Methenyltetrahydromethanopterin. 5,10-Methenyltetrahydromethanopterin + H2O <=> 5-Formyl-5,6,7,8-tetrahydromethanopterin + H+ (R03464, EC 3.5.4.27). Catalysed by methenyltetrahydromethanopterin cyclohydrolase: mch (LLE53_018425).
- Acetate <=> Acetyl-CoA. ATP + Acetate + CoA <=> AMP + Diphosphate + Acetyl-CoA (R00235, EC 6.2.1.1). Catalysed by acetyl-CoA synthetase: acs (LLE53_016085).
- 10-Formyltetrahydrofolate <=> 5,10-Methenyltetrahydrofolate. 5,10-Methenyltetrahydrofolate + H2O <=> 10-Formyltetrahydrofolate + H+ (R01655, EC 3.5.4.9). Catalysed by methylenetetrahydrofolate dehydrogenase (NADP+) / methenyltetrahydrofolate cyclohydrolase: folD (LLE53_011650).
- 5,10-Methenyltetrahydrofolate <=> 5,10-Methylenetetrahydrofolate. 5,10-Methylenetetrahydrofolate + NADP+ <=> 5,10-Methenyltetrahydrofolate + NADPH (R01220, EC 1.5.1.5). Catalysed by methylenetetrahydrofolate dehydrogenase (NADP+) / methenyltetrahydrofolate cyclohydrolase: folD.
- Maleic acid <=> Fumarate (R01087, EC 5.2.1.1). Catalysed by maleate isomerase: eutA (LLE53_000810).
- (2R)-3-Sulfolactate <=> 3-Sulfopyruvate. (2R)-3-Sulfolactate + NAD+ <=> 3-Sulfopyruvate + NADH + H+ (R07136, EC 1.1.1.37). Catalysed by malate dehydrogenase: mdh.
- D-Galactonate <=> 2-Dehydro-3-deoxy-D-galactonate. D-Galactonate <=> 2-Dehydro-3-deoxy-D-galactonate + H2O (R03033, EC 4.2.1.6). Catalysed by galactonate dehydratase: dgoD (LLE53_016445).
- 4-Phospho-L-aspartate <=> L-Aspartate 4-semialdehyde. L-Aspartate 4-semialdehyde + Orthophosphate + NADP+ <=> 4-Phospho-L-aspartate + NADPH + H+ (R02291, EC 1.2.1.11). Catalysed by aspartate-semialdehyde dehydrogenase: LLE53_015390.
- Trimethylamine <=> 2-(Methylthio)ethanesulfonate. Trimethylamine + Coenzyme M <=> 2-(Methylthio)ethanesulfonate + Dimethylamine (R09124, EC 2.1.1.250). Catalysed by trimethylamine---corrinoid protein Co-methyltransferase: LLE53_002805.
- D-Galacturonate <=> D-Tagaturonate (R01983, EC 5.3.1.12). Catalysed by glucuronate isomerase: uxaC (LLE53_014870).
- 6-Phospho-D-gluconate <=> 2-Dehydro-3-deoxy-6-phospho-D-gluconate. 6-Phospho-D-gluconate <=> 2-Dehydro-3-deoxy-6-phospho-D-gluconate + H2O (R02036, EC 4.2.1.12). Catalysed by phosphogluconate dehydratase: edd (LLE53_011640).
- Sulfate <=> Adenylyl sulfate. ATP + Sulfate <=> Diphosphate + Adenylyl sulfate (R00529, EC 2.7.7.4). Catalysed by bifunctional enzyme CysN/CysC: cysN (LLE53_010060); sulfate adenylyltransferase subunit 2: cysD (LLE53_010065).
- Adenylyl sulfate <=> 3'-Phosphoadenylyl sulfate. ATP + Adenylyl sulfate <=> ADP + 3'-Phosphoadenylyl sulfate (R00509, EC 2.7.1.25). Catalysed by bifunctional enzyme CysN/CysC: cysN.
- 2-Oxo-2,3-dihydrofuran-5-acetate <=> 3-Oxoadipate. 2-Oxo-2,3-dihydrofuran-5-acetate + H2O <=> 3-Oxoadipate (R02991, EC 3.1.1.24). Catalysed by 3-oxoadipate enol-lactonase: pcaD (LLE53_018905).
- (Z)-But-2-ene-1,2,3-tricarboxylate <=> (2S,3R)-3-Hydroxybutane-1,2,3-tricarboxylate. (2S,3R)-3-Hydroxybutane-1,2,3-tricarboxylate <=> (Z)-But-2-ene-1,2,3-tricarboxylate + H2O (R04425, EC 4.2.1.99). Catalysed by aconitate hydratase A / 2-methylisocitrate dehydratase: acnA.
- Glycolate <=> Glyoxylate. Glycolate + Oxygen <=> Glyoxylate + Hydrogen peroxide (R00475, EC 1.1.3.15). Catalysed by glycolate dehydrogenase iron-sulfur subunit: glcF (LLE53_011365).
- Glycolate <=> Glyoxylate. Glycolate + Acceptor <=> Glyoxylate + Reduced acceptor (R00476, EC 1.1.99.14). Catalysed by glycolate dehydrogenase iron-sulfur subunit: glcF.
- Pyruvate <=> Phosphoenolpyruvate. ATP + Pyruvate <=> ADP + Phosphoenolpyruvate (R00200, EC 2.7.1.40). Catalysed by pyruvate kinase: pyk (LLE53_016910).
- Phosphonoacetate <=> Acetate. Phosphonoacetate + H2O <=> Acetate + Orthophosphate (R00318, EC 3.11.1.2). Catalysed by phosphonoacetate hydrolase: phnA (LLE53_023060).
- Pyruvate <=> Acetyl-CoA. Pyruvate + CoA + NAD+ <=> Acetyl-CoA + CO2 + NADH + H+ (R00209, EC 1.2.1.104). Catalysed by pyruvate dehydrogenase E1 component subunit alpha: pdhA (LLE53_006550); dihydrolipoyl dehydrogenase: lpdA (LLE53_006530), lpdA (LLE53_007125), lpdA (LLE53_015650).
- L-Glutamate <=> L-Glutamine. 2 L-Glutamate + NADP+ <=> L-Glutamine + 2-Oxoglutarate + NADPH + H+ (R00114, EC 1.4.1.13). Catalysed by glutamate synthase (NADPH) large chain: gltB.
- L-Glutamate <=> 2-Oxoglutarate. L-Glutamate + NAD+ + H2O <=> 2-Oxoglutarate + Ammonia + NADH + H+ (R00243, EC 1.4.1.2). Catalysed by glutamate dehydrogenase: LLE53_016030.
- 2-Oxoglutarate <=> Succinyl-CoA. 2-Oxoglutarate + CoA + NAD+ <=> Succinyl-CoA + CO2 + NADH + H+ (R08549, EC 1.2.1.105). Catalysed by dihydrolipoyl dehydrogenase: lpdA; 2-oxoglutarate dehydrogenase E2 component (dihydrolipoamide succinyltransferase): odhB (LLE53_015630).
- 4-Aminobutanoate <=> Succinate semialdehyde. 4-Aminobutanoate + 2-Oxoglutarate <=> Succinate semialdehyde + L-Glutamate (R01648, EC 2.6.1.19). Catalysed by 4-aminobutyrate aminotransferase / (S)-3-amino-2-methylpropionate transaminase / 5-aminovalerate transaminase: LLE53_006105.
- L-Glutamate <=> L-Glutamyl-tRNA(Glu). tRNA(Glu) + L-Glutamate + ATP <=> L-Glutamyl-tRNA(Glu) + Diphosphate + AMP (R05578, EC 6.1.1.17). Catalysed by glutamyl-tRNA synthetase: gltX (LLE53_003390), gltX (LLE53_006675).
- 5-Aminolevulinate <=> Porphobilinogen. 2 5-Aminolevulinate <=> Porphobilinogen + 2 H2O (R00036, EC 4.2.1.24). Catalysed by porphobilinogen synthase: hemB (LLE53_008075).
- Porphobilinogen <=> Hydroxymethylbilane. 4 Porphobilinogen + H2O <=> Hydroxymethylbilane + 4 Ammonia (R00084, EC 2.5.1.61). Catalysed by hydroxymethylbilane synthase: hemC (LLE53_015855).
- Uroporphyrinogen III <=> Precorrin 2. 2 S-Adenosyl-L-methionine + Uroporphyrinogen III <=> 2 S-Adenosyl-L-homocysteine + Precorrin 2 (R03194, EC 2.1.1.107). Catalysed by uroporphyrin-III C-methyltransferase: cobA (LLE53_002950).
- Isocitrate <=> Glyoxylate. Isocitrate <=> Succinate + Glyoxylate (R00479, EC 4.1.3.1). Catalysed by isocitrate/methylisocitrate lyase: aceA (LLE53_011580).
- 3-Phospho-D-glycerate <=> 3-Phosphonooxypyruvate. 3-Phospho-D-glycerate + NAD+ <=> 3-Phosphonooxypyruvate + NADH + H+ (R01513, EC 1.1.1.95). Catalysed by D-3-phosphoglycerate dehydrogenase / 2-oxoglutarate reductase: serA (LLE53_017255).
- L-Serine <=> O-Acetyl-L-serine. L-Serine + Acetyl-CoA <=> O-Acetyl-L-serine + CoA (R00586, EC 2.3.1.30). Catalysed by serine O-acetyltransferase: cysE (LLE53_007260), cysE (LLE53_021085).
- L-Serine <=> 5,10-Methylenetetrahydromethanopterin. L-Serine + 5,6,7,8-Tetrahydromethanopterin <=> 5,10-Methylenetetrahydromethanopterin + Glycine + H2O (R09099, EC 2.1.2.1). Catalysed by glycine hydroxymethyltransferase: LLE53_008050.
- alpha-D-Glucose 6-phosphate <=> beta-D-Fructose 6-phosphate (R02740, EC 5.3.1.9). Catalysed by glucose-6-phosphate isomerase: pgi.
- Homogentisate <=> 4-Maleylacetoacetate. Homogentisate + Oxygen <=> 4-Maleylacetoacetate (R02519, EC 1.13.11.5). Catalysed by homogentisate 1,2-dioxygenase: hmgA (LLE53_020285).
- 4-Maleylacetoacetate <=> 4-Fumarylacetoacetate (R03181, EC 5.2.1.2). Catalysed by maleylacetoacetate isomerase: maiA (LLE53_019655), maiA (LLE53_020295).
- 3,4-Dihydroxybenzoate <=> 3-Carboxy-cis,cis-muconate. 3,4-Dihydroxybenzoate + Oxygen <=> 3-Carboxy-cis,cis-muconate (R01631, EC 1.13.11.3). Catalysed by protocatechuate 3,4-dioxygenase, alpha subunit: pcaG (LLE53_018890); protocatechuate 3,4-dioxygenase, beta subunit: pcaH (LLE53_018895).
- Formate <=> CO2. Formate + NAD+ <=> H+ + CO2 + NADH (R00519, EC 1.17.1.9). Catalysed by formate dehydrogenase major subunit: fdhF (LLE53_011060).
- 4-Hydroxybenzoate <=> 3,4-Dihydroxybenzoate. 4-Hydroxybenzoate + Oxygen + NADPH + H+ <=> 3,4-Dihydroxybenzoate + NADP+ + H2O (R01298, EC 1.14.13.2). Catalysed by p-hydroxybenzoate 3-monooxygenase: pobA (LLE53_018920).
- Formaldehyde <=> Formate. Formaldehyde + NAD+ + H2O <=> Formate + NADH + H+ (R00604, EC 1.2.1.46). Catalysed by glutathione-independent formaldehyde dehydrogenase: fdhA (LLE53_019740).
- S-(Hydroxymethyl)glutathione <=> S-Formylglutathione. S-(Hydroxymethyl)glutathione + NAD+ <=> S-Formylglutathione + NADH + H+ (R06983, EC 1.1.1.284). Catalysed by S-(hydroxymethyl)glutathione dehydrogenase / alcohol dehydrogenase: LLE53_013280.
- S-Formylglutathione <=> Formate. S-Formylglutathione + H2O <=> Formate + Glutathione (R00527, EC 3.1.2.12). Catalysed by S-formylglutathione hydrolase: fghA (LLE53_013265).
- Formaldehyde <=> 5,10-Methylenetetrahydromethanopterin. 5,6,7,8-Tetrahydromethanopterin + Formaldehyde <=> 5,10-Methylenetetrahydromethanopterin + H2O (R08058, EC 4.2.1.147). Catalysed by 5,6,7,8-tetrahydromethanopterin hydro-lyase: fae (LLE53_018440), fae (LLE53_021700).
- 5-Hydroxyectoine <=> (2S,3S)-2-Acetamido-3-hydroxy-4-aminobutyrate. 5-Hydroxyectoine + H2O <=> (2S,3S)-2-Acetamido-3-hydroxy-4-aminobutyrate (R13638, EC 3.5.4.44). Catalysed by ectoine hydrolase: doeA.
- (2S,3S)-2-Acetamido-3-hydroxy-4-aminobutyrate <=> 4-Amino-L-allothreonine. (2S,3S)-2-Acetamido-3-hydroxy-4-aminobutyrate + H2O <=> 4-Amino-L-allothreonine + Acetate (R13639, EC 3.5.1.125). Catalysed by N2-acetyl-L-2,4-diaminobutanoate deacetylase: doeB.
- Xanthine <=> Urate. Xanthine + NAD+ + H2O <=> Urate + NADH + H+ (R02103, EC 1.17.1.4). Catalysed by xanthine dehydrogenase YagT iron-sulfur-binding subunit: LLE53_021105.
- 5-Hydroxyisourate <=> 5-Hydroxy-2-oxo-4-ureido-2,5-dihydro-1H-imidazole-5-carboxylate. 5-Hydroxyisourate + H2O <=> 5-Hydroxy-2-oxo-4-ureido-2,5-dihydro-1H-imidazole-5-carboxylate (R06601, EC 3.5.2.17). Catalysed by 5-hydroxyisourate hydrolase: uraH (LLE53_010155), uraH (LLE53_019845).
- (S)-Allantoin <=> Allantoate. (S)-Allantoin + H2O <=> Allantoate (R02425, EC 3.5.2.5). Catalysed by allantoinase: puuE (LLE53_010180), puuE (LLE53_019850).
- Urea <=> HCO3- + Ammonia. Urea + 2 H2O <=> HCO3- + 2 Ammonia (R13420, EC 3.5.1.5). Catalysed by urease subunit alpha: ureC (LLE53_011720); urease subunit beta: LLE53_011710.
- Acrylamide <=> Acrylonitrile. Acrylamide <=> Acrylonitrile + H2O (R05379, EC 4.2.1.84). Catalysed by nitrile hydratase subunit alpha: nthA (LLE53_002475); nitrile hydratase subunit beta: nthB (LLE53_002480).
- 3'-Phosphoadenylyl sulfate <=> Adenylyl sulfate. 3'-Phosphoadenylyl sulfate + H2O <=> Adenylyl sulfate + Orthophosphate (R00508, EC 3.1.3.7). Catalysed by 3'(2'), 5'-bisphosphate nucleotidase: cysQ (LLE53_010055).
- Thiosulfate <=> Sulfite. Thiosulfate + Cyanide ion <=> Sulfite + Thiocyanate (R01931, EC 2.8.1.1). Catalysed by thiosulfate/3-mercaptopyruvate sulfurtransferase: sseA (LLE53_004285).
- D-Glucose 1-phosphate <=> UDP-glucose. UTP + D-Glucose 1-phosphate <=> Diphosphate + UDP-glucose (R00289, EC 2.7.7.9). Catalysed by UTP--glucose-1-phosphate uridylyltransferase: galU (LLE53_000245).
- O-Phospho-L-serine <=> L-Serine. O-Phospho-L-serine + H2O <=> L-Serine + Orthophosphate (R00582, EC 3.1.3.3). Catalysed by phosphoserine phosphatase: serB (LLE53_002435).
- Ethanol <=> Acetaldehyde. Ethanol + NAD+ <=> Acetaldehyde + NADH + H+ (R00754, EC 1.1.1.1). Catalysed by S-(hydroxymethyl)glutathione dehydrogenase / alcohol dehydrogenase: LLE53_013280.
- D-Fructose 1-phosphate <=> Glycerone phosphate. D-Fructose 1-phosphate <=> Glycerone phosphate + D-Glyceraldehyde (R02568, EC 4.1.2.13). Catalysed by fructose-bisphosphate aldolase, class I: LLE53_016805; fructose-bisphosphate aldolase, class II: fba.
- beta-D-Glucose <=> beta-D-Glucose 6-phosphate. ATP + beta-D-Glucose <=> ADP + beta-D-Glucose 6-phosphate (R01600, EC 2.7.1.2). Catalysed by glucokinase: LLE53_014800.
- alpha-D-Glucose <=> alpha-D-Glucose 6-phosphate. ATP + alpha-D-Glucose <=> ADP + alpha-D-Glucose 6-phosphate (R01786, EC 2.7.1.2). Catalysed by glucokinase: LLE53_014800.
- D-Glucose 1-phosphate <=> alpha-D-Glucose 6-phosphate (R00959, EC 5.4.2.2). Catalysed by phosphoglucomutase: LLE53_013310.
- myo-Inositol <=> 2,4,6/3,5-Pentahydroxycyclohexanone. myo-Inositol + NAD+ <=> 2,4,6/3,5-Pentahydroxycyclohexanone + NADH + H+ (R01183, EC 1.1.1.18). Catalysed by myo-inositol 2-dehydrogenase / D-chiro-inositol 1-dehydrogenase: iolG (LLE53_000675).
- 2,4,6/3,5-Pentahydroxycyclohexanone <=> 3D-3,5/4-Trihydroxycyclohexane-1,2-dione. 2,4,6/3,5-Pentahydroxycyclohexanone <=> 3D-3,5/4-Trihydroxycyclohexane-1,2-dione + H2O (R02782, EC 4.2.1.44). Catalysed by inosose dehydratase: iolE (LLE53_000700).
- 2-Deoxy-5-keto-D-gluconic acid <=> 2-Deoxy-5-keto-D-gluconic acid 6-phosphate. 2-Deoxy-5-keto-D-gluconic acid + ATP <=> 2-Deoxy-5-keto-D-gluconic acid 6-phosphate + ADP (R05661, EC 2.7.1.92). Catalysed by 5-dehydro-2-deoxygluconokinase: iolC (LLE53_000690).
- D-Glucuronate <=> D-Fructuronate (R01482, EC 5.3.1.12). Catalysed by glucuronate isomerase: uxaC.
- Pyridoxamine <=> Pyridoxal. Pyridoxamine + H2O + Oxygen <=> Pyridoxal + Ammonia + Hydrogen peroxide (R01710, EC 1.4.3.5). Catalysed by pyridoxamine 5'-phosphate oxidase: pdxH (LLE53_010530).
- Pyridoxine <=> Pyridoxal. Pyridoxine + Oxygen <=> Pyridoxal + Hydrogen peroxide (R01711, EC 1.4.3.5). Catalysed by pyridoxamine 5'-phosphate oxidase: pdxH.
- O-Phospho-L-homoserine <=> L-Threonine. O-Phospho-L-homoserine + H2O <=> L-Threonine + Orthophosphate (R01466, EC 4.2.3.1). Catalysed by threonine synthase: thrC (LLE53_010315).
- L-Homoserine <=> O-Succinyl-L-homoserine. Succinyl-CoA + L-Homoserine <=> CoA + O-Succinyl-L-homoserine (R01777, EC 2.3.1.46). Catalysed by homoserine O-acetyltransferase/O-succinyltransferase: LLE53_017740.
- L-Rhamnose <=> L-Rhamnulose (R02437, EC 5.3.1.14). Catalysed by L-rhamnose isomerase / sugar isomerase: rhaI (LLE53_021780).
- N-Succinyl-LL-2,6-diaminoheptanedioate <=> LL-2,6-Diaminoheptanedioate. N-Succinyl-LL-2,6-diaminoheptanedioate + H2O <=> Succinate + LL-2,6-Diaminoheptanedioate (R02734, EC 3.5.1.18). Catalysed by succinyl-diaminopimelate desuccinylase: dapE (LLE53_012860).
- LL-2,6-Diaminoheptanedioate <=> meso-2,6-Diaminoheptanedioate (R02735, EC 5.1.1.7). Catalysed by diaminopimelate epimerase: dapF (LLE53_015585).
- meso-2,6-Diaminoheptanedioate <=> L-Lysine. meso-2,6-Diaminoheptanedioate <=> L-Lysine + CO2 (R00451, EC 4.1.1.20). Catalysed by diaminopimelate decarboxylase: lysA (LLE53_017800).
- 2-Carboxy-2,5-dihydro-5-oxofuran-2-acetate <=> 2-Oxo-2,3-dihydrofuran-5-acetate. 2-Carboxy-2,5-dihydro-5-oxofuran-2-acetate <=> 2-Oxo-2,3-dihydrofuran-5-acetate + CO2 (R03470, EC 4.1.1.44). Catalysed by 4-carboxymuconolactone decarboxylase: pcaC (LLE53_018900).
- (2E)-5-Methylhexa-2,4-dienoyl-CoA <=> 3-Hydroxy-5-methylhex-4-enoyl-CoA. (2E)-5-Methylhexa-2,4-dienoyl-CoA + H2O <=> 3-Hydroxy-5-methylhex-4-enoyl-CoA (R08093, EC 4.2.1.17). Catalysed by enoyl-CoA hydratase: LLE53_023780.
- O-Phospho-L-serine <=> 3-Phosphonooxypyruvate. O-Phospho-L-serine + 2-Oxoglutarate <=> 3-Phosphonooxypyruvate + L-Glutamate (R04173, EC 2.6.1.52). Catalysed by phosphoserine aminotransferase: LLE53_017250.
- 2,3,4,5-Tetrahydrodipicolinate <=> (2S,4S)-4-Hydroxy-2,3,4,5-tetrahydrodipicolinate. 2,3,4,5-Tetrahydrodipicolinate + NAD+ + H2O <=> (2S,4S)-4-Hydroxy-2,3,4,5-tetrahydrodipicolinate + NADH + H+ (R04198, EC 1.17.1.8). Catalysed by 4-hydroxy-tetrahydrodipicolinate reductase: dapB (LLE53_014810).
- 2,3,4,5-Tetrahydrodipicolinate <=> (2S,4S)-4-Hydroxy-2,3,4,5-tetrahydrodipicolinate. 2,3,4,5-Tetrahydrodipicolinate + NADP+ + H2O <=> (2S,4S)-4-Hydroxy-2,3,4,5-tetrahydrodipicolinate + NADPH + H+ (R04199, EC 1.17.1.8). Catalysed by 4-hydroxy-tetrahydrodipicolinate reductase: dapB.
- 2,3,4,5-Tetrahydrodipicolinate <=> N-Succinyl-2-L-amino-6-oxoheptanedioate. Succinyl-CoA + 2,3,4,5-Tetrahydrodipicolinate + H2O <=> CoA + N-Succinyl-2-L-amino-6-oxoheptanedioate (R04365, EC 2.3.1.117). Catalysed by 2,3,4,5-tetrahydropyridine-2,6-dicarboxylate N-succinyltransferase: dapD (LLE53_012875).
- trans-3-Chloro-2-propene-1-ol <=> trans-3-Chloroallyl aldehyde. trans-3-Chloro-2-propene-1-ol + NAD+ <=> trans-3-Chloroallyl aldehyde + NADH + H+ (R05233, EC 1.1.1.1). Catalysed by S-(hydroxymethyl)glutathione dehydrogenase / alcohol dehydrogenase: LLE53_013280.
- cis-3-Chloro-2-propene-1-ol <=> cis-3-Chloroallyl aldehyde. cis-3-Chloro-2-propene-1-ol + NAD+ <=> cis-3-Chloroallyl aldehyde + NADH + H+ (R05234, EC 1.1.1.1). Catalysed by S-(hydroxymethyl)glutathione dehydrogenase / alcohol dehydrogenase: LLE53_013280.
- Phenylpropanoate <=> cis-3-(Carboxy-ethyl)-3,5-cyclo-hexadiene-1,2-diol. Phenylpropanoate + Oxygen + NADH + H+ <=> cis-3-(Carboxy-ethyl)-3,5-cyclo-hexadiene-1,2-diol + NAD+ (R06782, EC 1.14.12.19). Catalysed by 3-phenylpropionate/trans-cinnamate dioxygenase ferredoxin component: LLE53_000640.
- Lactoyl-CoA <=> (S)-Lactate. Lactoyl-CoA + Acetate <=> (S)-Lactate + Acetyl-CoA (R05508, EC 2.8.3.1). Catalysed by propionate CoA-transferase: LLE53_014200.
- 1-Hydroxymethylnaphthalene <=> 1-Naphthaldehyde. 1-Hydroxymethylnaphthalene + NAD+ <=> 1-Naphthaldehyde + NADH + H+ (R06917, EC 1.1.1.1). Catalysed by S-(hydroxymethyl)glutathione dehydrogenase / alcohol dehydrogenase: LLE53_013280.
- (2-Naphthyl)methanol <=> 2-Naphthaldehyde. (2-Naphthyl)methanol + NAD+ <=> 2-Naphthaldehyde + NADH + H+ (R06927, EC 1.1.1.1). Catalysed by S-(hydroxymethyl)glutathione dehydrogenase / alcohol dehydrogenase: LLE53_013280.
- Phenylacetonitrile <=> 2-Phenylacetamide. Phenylacetonitrile + H2O <=> 2-Phenylacetamide (R07854, EC 4.2.1.84). Catalysed by nitrile hydratase subunit alpha: nthA; nitrile hydratase subunit beta: nthB.
- Bromoxynil <=> 3,5-Dibromo-4-hydroxybenzamide. Bromoxynil + H2O <=> 3,5-Dibromo-4-hydroxybenzamide (R07780, EC 4.2.1.84). Catalysed by nitrile hydratase subunit alpha: nthA; nitrile hydratase subunit beta: nthB.
- Benzonitrile <=> Benzamide. Benzonitrile + H2O <=> Benzamide (R05596, EC 4.2.1.84). Catalysed by nitrile hydratase subunit alpha: nthA; nitrile hydratase subunit beta: nthB.
- 1D-chiro-Inositol <=> 1-Keto-D-chiro-inositol. 1D-chiro-Inositol + NAD+ <=> 1-Keto-D-chiro-inositol + NADH + H+ (R09951, EC 1.1.1.369). Catalysed by myo-inositol 2-dehydrogenase / D-chiro-inositol 1-dehydrogenase: iolG.
- Methanesulfonic acid <=> Sulfite. Methanesulfonic acid + Reduced FMN + Oxygen <=> FMN + Sulfite + H2O + Formaldehyde (R10206, EC 1.14.14.34, 1.14.14.5). Catalysed by alkanesulfonate monooxygenase: ssuD (LLE53_016140).

Name of this pathway: Microbial metabolism in diverse environments - Phyllobacterium meliloti
KEGG pathway pmel01120
Class: Pathway map

## Modules complete in this genome
- Pentose phosphate pathway, oxidative phase, glucose-6P => ribulose-5P (M00006)
- Pentose phosphate pathway, non-oxidative phase, fructose-6P => ribose-5P (M00007)
- Entner-Doudoroff pathway, glucose-6P => glyceraldehyde-3P + pyruvate (M00008)
- Assimilatory nitrate reduction, nitrate => ammonia (M00531)
- CAM (Crassulacean acid metabolism), light (M00169)
- Ectoine degradation, ectoine => aspartate (M00919)
